Organism: Homo sapiens
Category: Metabolic

Description:
A triglyceride (TG, triacylglycerol, TAG, or triacylglyceride) is an ester derived from glycerol and three fatty acids. Triglycerides are the main constituents of body fat in humans and other animals, as well as vegetable fat. They are also present in the blood to enable the bidirectional transference of adipose fat and blood glucose from the liver, and are a major component of human skin oils. (Wikipedia) De novo biosynthesis of triglycerides is also known as the phosphatidic acid pathway, and it is mainly associated with the liver and adipose tissue. All membrane-localized enzymes are coloured dark green in the image. First, dihydroxyacetone phosphate (or glycerone phosphate) from glycolysis is used by the cytosolic enzyme glycerol-3-phosphate dehydrogenase [NAD(+)] to synthesize sn-glycerol 3-phosphate. Second, the mitochondrial outer membrane enzyme glycerol-3-phosphate acyltransferase esterifies an acyl-group to the sn-1 position of sn-glycerol 3-phosphate to form 1-acyl-sn-glycerol 3-phosphate (lysophosphatidic acid or LPA). The next three steps are localized to the endoplasmic reticulum membrane. The enzyme 1-acyl-sn-glycerol-3-phosphate acyltransferase converts LPA into phosphatidic acid (1,2-diacyl-sn-glycerol 3-phosphate) by esterifying an acyl-group to the sn-2 position of the glycerol backbone. Next, magnesium-dependent phosphatidate phosphatase catalyzes the conversion of phosphatidic acid into diacylglycerol. Last, the enzyme diacylglycerol O-acyltransferase synthesizes triacylglycerol from diacylglycerol and a fatty acyl-CoA.

Proteins:
Glycerol-3-phosphate acyltransferase 1, mitochondrial (GPAM, Q9HCL2); Glycerol-3-phosphate dehydrogenase [NAD(+)], cytoplasmic (GPD1, P21695); 1-acyl-sn-glycerol-3-phosphate acyltransferase alpha (AGPAT1, Q99943); Diacylglycerol O-acyltransferase 1 (DGAT1, O75907); Phosphatidate phosphatase LPIN1 (LPIN1, Q14693)

Metabolites:
Coenzyme A; DG(24:1(15Z)/14:0/0:0); Dihydroxyacetone phosphate; Docosahexaenoyl-CoA; Glycerol 3-phosphate; Hydrogen Ion; LPA(24:1(15Z)/0:0); NAD; NADH; Nervonoyl-CoA; PA(24:1(15Z)/14:0); Phosphate; TG(24:1(15Z)/14:0/22:6(4Z,7Z,10Z,13Z,16Z,19Z)); Tetradecanoyl-CoA; Water

Reactions and transport:
1. NADH + Dihydroxyacetone phosphate + Hydrogen Ion => NAD + Glycerol 3-phosphate; enzyme: Glycerol-3-phosphate dehydrogenase [NAD(+)], cytoplasmic (GPD1)
2. Nervonoyl-CoA + Glycerol 3-phosphate => Coenzyme A + LPA(24:1(15Z)/0:0); enzyme: Glycerol-3-phosphate acyltransferase 1, mitochondrial (GPAM)
3. Tetradecanoyl-CoA + LPA(24:1(15Z)/0:0) => Coenzyme A + PA(24:1(15Z)/14:0); enzyme: 1-acyl-sn-glycerol-3-phosphate acyltransferase alpha (AGPAT1)
4. Water + PA(24:1(15Z)/14:0) => DG(24:1(15Z)/14:0/0:0) + Phosphate; enzyme: Phosphatidate phosphatase LPIN1 (LPIN1)
5. DG(24:1(15Z)/14:0/0:0) + Docosahexaenoyl-CoA => Coenzyme A + TG(24:1(15Z)/14:0/22:6(4Z,7Z,10Z,13Z,16Z,19Z)); enzyme: Diacylglycerol O-acyltransferase 1 (DGAT1)

Linked pathways:
Glycolysis via Dihydroxyacetone phosphate

References:
PMID 18238778, PMID 21873652, PMID 16214399, PMID 8944226, PMID 24549054, PMID 7772607, PMID 14702039, PMID 17974005

Pathway: De Novo Triacylglycerol Biosynthesis TG(24:1(15Z)/14:0/22:6(4Z,7Z,10Z,13Z,16Z,19Z)) (SMP0023789, PW024664)